Sphingolipid metabolism - Labrenzia sp. PHM005
KEGG pathway labp00600
Organism: Labrenzia sp. PHM005 (Prokaryotes > Bacteria > Alphaproteobacteria > Labrenzia)
Projected from a reference pathway through KEGG orthologs, so not all of it need apply to this organism.
Class: Metabolism > Lipid metabolism

[Reactions]
  Digalactosylceramide => Galactosylceramide. Digalactosylceramide + H2O <=> Galactosylceramide + D-Galactose (R04019, EC 3.2.1.22). Catalysed by alpha-galactosidase: FJ695_08300.
  alpha-D-Galactosyl-(1->4)-beta-D-galactosyl-(1->4)-beta-D-glucosyl-(1<->1)-ceramide => Lactosylceramide. alpha-D-Galactosyl-(1->4)-beta-D-galactosyl-(1->4)-beta-D-glucosyl-(1<->1)-ceramide + H2O <=> D-Galactose + Lactosylceramide (R03618, EC 3.2.1.22). Catalysed by alpha-galactosidase: FJ695_08300.
